Valine, leucine and isoleucine biosynthesis in Arthrobacter sp. 'calajunan'
Subsystem of KBase model GCF_001281115.1, a genome-scale metabolic model of Arthrobacter sp. 'calajunan'. It holds 8 reactions and 7 genes.
The model file names no subsystems; reactions are grouped by the subsystem or pathway that their identifiers have in BiGG, VMH, KEGG or MetaCyc, so a group may be only a fragment of its pathway.

1. acetyl-CoA:3-methyl-2-oxobutanoate C-acetyltransferase (thioester-hydrolysing, carboxymethyl-forming) (rxn00902_c0), EC 2.3.3.13, 4.1.3.12
   H2O + Acetyl-CoA + 3-Methyl-2-oxobutanoate => CoA + H+ + 2-Isopropylmalate  (cytosol)
   Genes: AFL94_RS08410

2. 2-Isopropylmalate hydro-lyase (rxn02789_c0), EC 4.2.1.33
   2-Isopropylmalate <=> H2O + 2-Isopropylmaleate  (cytosol)
   Genes: AFL94_RS07260 or AFL94_RS07255 or (AFL94_RS07255 and AFL94_RS07260)

3. 3-Isopropylmalate hydro-lyase (rxn02811_c0), EC 4.2.1.33
   3-Isopropylmalate <=> H2O + 2-Isopropylmaleate  (cytosol)
   Genes: AFL94_RS07260 or AFL94_RS07255 or (AFL94_RS07255 and AFL94_RS07260)

4. (S)-2-Aceto-2-hydroxybutanoate:NADP+ oxidoreductase (isomerizing) (rxn03436_c0), EC 1.1.1.86, 5.4.99.3
   2-Aceto-2-hydroxybutanoate <=> (R)-3-Hydroxy-3-methyl-2-oxopentanoate  (cytosol)
   Genes: AFL94_RS06925

5. (R)-2,3-Dihydroxy-3-methylpentanoate:NADP+ oxidoreductase (isomerizing) (rxn03435_c0), EC 1.1.1.86
   NADP + 2,3-Dihydroxy-3-methylvalerate <=> NADPH + H+ + (R)-3-Hydroxy-3-methyl-2-oxopentanoate  (cytosol)
   Genes: AFL94_RS06925

6. 3-Isopropylmalate:NAD+ oxidoreductase (rxn03062_c0), EC 1.1.1.85
   NAD + 3-Isopropylmalate <=> NADH + H+ + 2-isopropyl-3-oxosuccinate  (cytosol)
   Genes: AFL94_RS07190

7. (R)-2,3-Dihydroxy-3-methylpentanoate hydro-lyase (rxn03437_c0), EC 4.2.1.9
   2,3-Dihydroxy-3-methylvalerate => H2O + 3MOP  (cytosol)
   Genes: AFL94_RS06495 and AFL94_RS06910

8. (R)-2,3-Dihydroxy-3-methylbutanoate:NADP+ oxidoreductase (isomerizing) (rxn03068_c0), EC 1.1.1.86
   NADP + 2,3-Dihydroxy-isovalerate <=> NADPH + H+ + 2-Oxo-3-hydroxyisovalerate  (cytosol)
   Genes: AFL94_RS06925

Genes: AFL94_RS08410, AFL94_RS06925, AFL94_RS07260, AFL94_RS07255, AFL94_RS07190, AFL94_RS06495, AFL94_RS06910